One subsystem of Path2Models BMID000000142272, a genome-scale metabolic model of Francisella tularensis subsp. holarctica FSC200: 4 reactions and 5 genes.
The model assigns no subsystems; reactions are grouped by the KEGG pathway of their KEGG reaction, so a group may be only a fragment of its pathway. Arrows are two-way because the pipeline did not curate directions.

- a 1,2-diacylglycerol-3-phosphate + CoA ⇌ 1-acyl-sn-glycerol 3-phosphate + acyl-CoA in the intracellular. acyl-CoA:1-acyl-sn-glycerol-3-phosphate 2-O-acyltransferase (EC 2.3.1.51), encoded by FTS_0078 or FTS_0079.
- CoA + 1-acyl-sn-glycerol 3-phosphate ⇌ acyl-CoA + sn-glycerol 3-phosphate(2-) in the intracellular. acyl-CoA:sn-glycerol-3-phosphate 1-O-acyltransferase (EC 2.3.1.15), encoded by FTS_0829 or FTS_1113.
- H(+) + sn-glycerol 3-phosphate(2-) + ADP ⇌ ATP + alditol in the intracellular. ATP:glycerol 3-phosphotransferase (EC 2.7.1.30), encoded by FTS_1605.
- H2O + sn-glycerol 3-phosphate(2-) ⇌ alditol + phosphate in the intracellular. sn-glycerol-3-phosphate phosphohydrolase (EC 3.1.3.21), encoded by FTS_1605.

Genes: FTS_0078, FTS_0079, FTS_0829, FTS_1113, FTS_1605

Subsystem: Glycerolipid metabolism